572010.4 (emmamglass/ProbioticsAndWomensHealth): D-Glutamine and D-glutamate metabolism
Organism: Slackia isoflavoniconvertens
3 reactions and 4 genes.
The model file names no subsystems; reactions are grouped by the subsystem or pathway that their identifiers have in BiGG, VMH, KEGG or MetaCyc, so a group may be only a fragment of its pathway.
Identifiers like shi:Shel_09110 are KEGG genes, often of other species, which seem to stand in for this genome's matching genes.

1. Glutamate Racemase, EC 5.1.1.3
   L-Glutamate <=> D-Glutamate  (cytosol)
   Genes: shi:Shel_09110

2. UDP-N-acetylmuramoyl-L-alanine:D-glutamate ligase(ADP-forming), EC 6.3.2.9
   UDP-N-acetylmuramoyl-L-alanine + ATP + D-Glutamate => UDP-N-acetylmuramoyl-L-alanyl-D-glutamate + ADP + Phosphate + H+  (cytosol)
   Genes: shi:Shel_08830

3. UDP-N-acetylmuramate:L-alanine ligase (ADP-forming), EC 6.3.2.8
   UDP-MurNAc + ATP + L-Alanine => UDP-N-acetylmuramoyl-L-alanine + ADP + Phosphate + H+  (cytosol)
   Genes: shi:Shel_08860 or mthm:FZP57_04300

Genes: shi:Shel_09110, shi:Shel_08860, mthm:FZP57_04300, shi:Shel_08830